One subsystem of 1437453.6 (emmamglass/ProbioticsAndWomensHealth), a genome-scale metabolic model of Streptomyces leeuwenhoekii: 6 reactions and 7 genes.
The model file names no subsystems; reactions are grouped by the subsystem or pathway that their identifiers have in BiGG, VMH, KEGG or MetaCyc, so a group may be only a fragment of its pathway.
Identifiers like sco:SCO6967 are KEGG genes, often of other species, which seem to stand in for this genome's matching genes.

- (+)-7-Isojasmonic acid CoA + Acetyl-CoA ⇌ 3-Oxo-OPC4-CoA + CoA in the cytosol. rxn07689 (EC 2.3.1.16), encoded by sco:SCO6967 or sle:sle_61190 or sle:sle_11240 or fsy:FsymDg_2013 or sle:sle_16810.
- OPC6-CoA + Acetyl-CoA ⇌ 3-Oxo-OPC8-CoA + CoA in the cytosol. rxn07681 (EC 2.3.1.16), encoded by sco:SCO6967 or sle:sle_61190 or sle:sle_11240 or fsy:FsymDg_2013 or sle:sle_16810.
- OPC4-CoA + Acetyl-CoA ⇌ 3-Oxo-OPC6-CoA + CoA in the cytosol. rxn07685 (EC 2.3.1.16), encoded by sco:SCO6967 or sle:sle_61190 or sle:sle_11240 or fsy:FsymDg_2013 or sle:sle_16810.
- FAD + OPC4-CoA ⇌ trans-2-Enoyl-OPC4-CoA + FADH2 in the cytosol. rxn07686 (EC 1.3.3.6), encoded by cdo:CDOO_09020 or sle:sle_03510.
- OPC8-CoA + FAD ⇌ trans-2-Enoyl-OPC8-CoA + FADH2 in the cytosol. rxn07678 (EC 1.3.3.6), encoded by cdo:CDOO_09020 or sle:sle_03510.
- FAD + OPC6-CoA ⇌ trans-2-Enoyl-OPC6-CoA + FADH2 in the cytosol. rxn07682 (EC 1.3.3.6), encoded by cdo:CDOO_09020 or sle:sle_03510.

Genes: sco:SCO6967, sle:sle_61190, sle:sle_11240, fsy:FsymDg_2013, sle:sle_16810, cdo:CDOO_09020, sle:sle_03510

Subsystem: alpha-Linolenic acid metabolism